One subsystem of Andres (Talon-Jost/SynCom), a genome-scale metabolic model of an organism or community that the file does not name: 6 reactions and 3 genes.

1. fumarate reductase, EC 1.3.5.1
   Fumarate + Menaquinol 8 → Succinate + Menaquinone 8  (cytosol)
   Genes: gnl_DSMZ_unitig_0_quiver_consensus_1882516_1882881 or gnl_DSMZ_unitig_0_quiver_consensus_1882894_1884657 or gnl_DSMZ_unitig_0_quiver_consensus_1884676_1885365

2. fumarate reductase complex (i.e. FRD, involved in anaerobic respiration, repressed in aerobic respiration), EC 1.3.5.1
   Succinate + Ubiquinone-8 → Fumarate + Ubiquinol-8  (cytosol)
   Genes: gnl_DSMZ_unitig_0_quiver_consensus_1882516_1882881 or gnl_DSMZ_unitig_0_quiver_consensus_1882894_1884657 or gnl_DSMZ_unitig_0_quiver_consensus_1884676_1885365

3. fumarate reductase, EC 1.3.5.1
   Fumarate + 2-Demethylmenaquinol 8 → Succinate + 2-Demethylmenaquinone 8  (cytosol)
   Genes: gnl_DSMZ_unitig_0_quiver_consensus_1882516_1882881 or gnl_DSMZ_unitig_0_quiver_consensus_1882894_1884657 or gnl_DSMZ_unitig_0_quiver_consensus_1884676_1885365

4. Succinic dehydrogenase, EC 1.3.5.1
   Succinate + Ubiquinone-6 → Fumarate + Ubiquinol-6  (cytosol)
   Genes: gnl_DSMZ_unitig_0_quiver_consensus_1882516_1882881 or gnl_DSMZ_unitig_0_quiver_consensus_1882894_1884657 or gnl_DSMZ_unitig_0_quiver_consensus_1884676_1885365

5. succinate dehydrogenase (menaquinol 7:0 proton), EC 1.3.5.1
   Fumarate [cytosol] + mql7 [extracellular space] ⇌ Succinate [cytosol] + Menaquinone 7 [extracellular space]
   Genes: gnl_DSMZ_unitig_0_quiver_consensus_1882516_1882881 or gnl_DSMZ_unitig_0_quiver_consensus_1882894_1884657 or gnl_DSMZ_unitig_0_quiver_consensus_1884676_1885365

6. succinate dehydrogenase (methylmenaquinol 7: 0proton), EC 1.3.5.1
   Fumarate [cytosol] + methymenaquinol 7 [extracellular space] → Succinate [cytosol] + methylmenaquinone 7 [extracellular space]
   Genes: gnl_DSMZ_unitig_0_quiver_consensus_1882516_1882881 or gnl_DSMZ_unitig_0_quiver_consensus_1882894_1884657 or gnl_DSMZ_unitig_0_quiver_consensus_1884676_1885365

Genes: gnl_DSMZ_unitig_0_quiver_consensus_1882516_1882881, gnl_DSMZ_unitig_0_quiver_consensus_1882894_1884657, gnl_DSMZ_unitig_0_quiver_consensus_1884676_1885365

Subsystem: hydrogen to fumarate electron transfer